dTDP-D-Fuc4NAc biosynthesis, Glc-1P => dTDP-D-Fuc4NAc in an organism or community that the file does not name
Subsystem of kegg_model (ArnaudBelcour/kegg2bipartitegraph), a genome-scale metabolic model of an organism or community that the file does not name. It holds 4 reactions and 5 genes.

1. acetyl-CoA:dTDP-4-amino-4,6-dideoxy-alpha-D-galactose N-acetyltransferase (R10142)
   Acetyl-CoA + dTDP-4-amino-4,6-dideoxy-D-galactose → CoA + dTDP-4-acetamido-4,6-dideoxy-alpha-D-galactose  (cytosol)
   Genes: K16704

2. dTTP:alpha-D-glucose-1-phosphate thymidylyltransferase (R02328)
   dTTP + D-Glucose 1-phosphate → Diphosphate + dTDP-glucose  (cytosol)
   Genes: K00973 or K23144

3. dTDPglucose 4,6-hydro-lyase (R06513)
   dTDP-glucose → dTDP-4-oxo-6-deoxy-D-glucose + H2O  (cytosol)
   Genes: K01710

4. dTDP-4-amino-4,6-dideoxy-D-galactose:2-oxoglutarate aminotransferase (R04438)
   dTDP-4-amino-4,6-dideoxy-D-galactose + 2-Oxoglutarate → dTDP-4-oxo-6-deoxy-D-glucose + L-Glutamate  (cytosol)
   Genes: K02805